AGORA2 Klebsiella pneumoniae subsp pneumoniae KPNIH4: Pyrimidine synthesis
Organism: Klebsiella pneumoniae subsp pneumoniae KPNIH4
23 reactions and 22 genes.
Reactions are grouped by the subsystem they have in other AGORA2 strains.

- 2 ATP + L-glutamine + H2O + Bicarbonate -> 2 ADP + Carbamoyl phosphate + L-glutamate + 2 H+ + phosphate in the cytoplasm. Carbamoyl-Phosphate Synthase (Glutamine-Hydrolysing) (EC 6.3.5.5), encoded by 1087443.3.1857_1.peg or 1087443.3.1858_4.peg.
- L-aspartate + Carbamoyl phosphate -> N-Carbamoyl-L-aspartate + H+ + phosphate in the cytoplasm. aspartate carbamoyltransferase (EC 2.1.3.2), encoded by 1087443.3.4609_5.peg.
- (S)-dihydroorotate + H2O <-> N-Carbamoyl-L-aspartate + H+ in the cytoplasm. Dihydroorotase (EC 3.5.2.3), encoded by 1087443.3.2895_6.peg.
- ATP + L-glutamine + H2O + UTP -> ADP + CTP + L-glutamate + 2 H+ + phosphate in the cytoplasm. CTP Synthase (Glutamine) (EC 6.3.4.2), encoded by 1087443.3.2799_19.peg or 1087443.3.296_19.peg.
- (S)-dihydroorotate + Ubiquinone-8 -> Orotate + Ubiquinol-8 in the cytoplasm. dihydoorotic acid dehydrogenase (quinone8) (EC 1.3.5.2), encoded by 1087443.3.2259_7.peg.
- Orotate + 5-Phospho-alpha-D-ribose 1-diphosphate -> Orotidine 5-phosphate + Diphosphate in the cytoplasm. Orotidine-5-phosphate pyrophosphate phosphoribosyltransferase (EC 2.4.2.10), encoded by 1087443.3.4186_13.peg.
- H+ + Orotidine 5-phosphate -> CO2 + UMP in the cytoplasm. Orotidine-5-Phosphate Decarboxylase (EC 4.1.1.23), encoded by 1087443.3.3391_14.peg.
- (S)-dihydroorotate + Menaquinone 8 -> Menaquinol 8 + Orotate in the cytoplasm. dihydroorotic acid (menaquinone-8) (EC 1.3.5.2), encoded by 1087443.3.2259_7.peg.
- ATP + Uridine -> ADP + H+ + UMP in the cytoplasm. Uridine Kinase (ATP:Uridine) (EC 2.7.1.213, 2.7.1.48), encoded by KPNIH4_RS26460 or WP_002912442.1 or KPNIH4_RS26345 or WP_004151082.1.
- Cytidine + dCTP -> CMP + dCDP + H+ in the cytoplasm. cytidine kinase (dCTP:Cytidine) (EC 2.7.1.48), encoded by KPNIH4_RS26460 or KPNIH4_RS26345 or WP_004151082.1.
- Cytidine + dUTP -> CMP + dUDP + H+ in the cytoplasm. cytidine kinase (dUTP:Cytidine) (EC 2.7.1.48), encoded by KPNIH4_RS26460 or WP_004151082.1 or KPNIH4_RS26345.
- Cytidine + dATP -> CMP + dADP + H+ in the cytoplasm. cytidine kinase (dATP:Cytidine) (EC 2.7.1.48), encoded by KPNIH4_RS26460 or WP_004151082.1 or KPNIH4_RS26345.
- Cytidine + dGTP -> CMP + dGDP + H+ in the cytoplasm. cytidine kinase (dGTP:Cytidine) (EC 2.7.1.48), encoded by KPNIH4_RS26460 or WP_004151082.1 or KPNIH4_RS26345.
- Cytidine + dTTP -> CMP + dTDP + H+ in the cytoplasm. cytidine kinase (dTTP:Cytidine) (EC 2.7.1.48), encoded by KPNIH4_RS26460 or WP_004151082.1 or KPNIH4_RS26345.
- GTP + Uridine -> GDP + H+ + UMP in the cytoplasm. uridine kinase (GTP:Uridine) (EC 2.7.1.48), encoded by KPNIH4_RS26460 or WP_002912442.1 or WP_004151082.1 or KPNIH4_RS26345.
- ITP(3-) + Uridine -> H+ + IDP(3-) + UMP in the cytoplasm. uridine kinase (ITP:Uridine) (EC 2.7.1.48), encoded by KPNIH4_RS26460 or WP_002912442.1 or KPNIH4_RS26345 or WP_004151082.1.
- Uridine + UTP -> H+ + UDP + UMP in the cytoplasm. uridine kinase (UTP:Uridine) (EC 2.7.1.48), encoded by KPNIH4_RS26460 or WP_004151082.1 or KPNIH4_RS26345.
- dCTP + Uridine -> dCDP + H+ + UMP in the cytoplasm. uridine kinase (dCTP:Uridine) (EC 2.7.1.48), encoded by KPNIH4_RS26460 or WP_004151082.1 or KPNIH4_RS26345.
- dUTP + Uridine -> dUDP + H+ + UMP in the cytoplasm. uridine kinase (dUTP:Uridine) (EC 2.7.1.48), encoded by KPNIH4_RS26460 or WP_004151082.1 or KPNIH4_RS26345.
- dATP + Uridine -> dADP + H+ + UMP in the cytoplasm. uridine kinase (dATP:Uridine) (EC 2.7.1.48), encoded by KPNIH4_RS26460 or KPNIH4_RS26345 or WP_004151082.1.
- dGTP + Uridine -> dGDP + H+ + UMP in the cytoplasm. uridine kinase (dGTP:Uridine) (EC 2.7.1.48), encoded by KPNIH4_RS26460 or KPNIH4_RS26345 or WP_004151082.1.
- dTTP + Uridine -> dTDP + H+ + UMP in the cytoplasm. uridine kinase (dTTP:Uridine) (EC 2.7.1.48), encoded by KPNIH4_RS26460 or WP_004151082.1 or KPNIH4_RS26345.
- alpha-D-Ribose 5-phosphate + uracil <-> H2O + Pseudouridine 5-phosphate in the cytoplasm. yUMP synthetase (EC 4.2.1.70), encoded by (KPNIH4_RS27390 and KPNIH4_RS18885) or (KPNIH4_RS11045 and (KPNIH4_RS18545 or KPNIH4_RS04035) and KPNIH4_RS25055 and KPNIH4_RS13750 and KPNIH4_RS13495 and KPNIH4_RS26940).